blankName (saracardoso/Metabolic_Models): Transport reactions (part 17 of 21)
Organism: Homo sapiens
4034 reactions and 586 genes.

3230. Transport of Phosphorylase-Limit Dextrin (MAR11372)
   glycogenin G4G4 [cytosol] ⇌ glycogenin G4G4 [extracellular]

3231. Transport of 3Alpha, 7Alpha-Dihydroxy-5Beta-Cholestanate, Active Transport (MAR11374)
   3alpha,7alpha-dihydroxy-5beta-cholestanate [cytosol] + ATP [cytosol] + H2O [cytosol] → ADP [cytosol] + H+ [cytosol] + Pi [cytosol] + 3alpha,7alpha-dihydroxy-5beta-cholestanate [extracellular]
   Genes: ABCB11 or ABCC3 or ABCC11
   Evidence: PMID 19498215 Closed in the default model.

3232. Transport of 3Alpha, 7Alpha-Dihydroxy-5Beta-Cholestanate, Sodium Symport (MAR11375)
   3alpha,7alpha-dihydroxy-5beta-cholestanate [cytosol] + Na+ [cytosol] ⇌ Na+ [extracellular] + 3alpha,7alpha-dihydroxy-5beta-cholestanate [extracellular]
   Genes: SLC10A1
   Evidence: PMID 19498215

3233. Transport of 3Alpha, 7Alpha, 12Alpha-Trihydroxy-5Beta-Cholestanoate, Active Transport (MAR11377)
   3alpha,7alpha,12alpha-trihydroxy-5beta-cholestanate [cytosol] + ATP [cytosol] + H2O [cytosol] → ADP [cytosol] + H+ [cytosol] + Pi [cytosol] + 3alpha,7alpha,12alpha-trihydroxy-5beta-cholestanate [extracellular]
   Genes: ABCB11 or ABCC3 or ABCC11
   Evidence: PMID 19498215 Closed in the default model.

3234. Transport of 3Alpha, 7Alpha, 12Alpha-Trihydroxy-5Beta-Cholestanoate, Sodium Symport (MAR11378)
   3alpha,7alpha,12alpha-trihydroxy-5beta-cholestanate [cytosol] + Na+ [cytosol] ⇌ Na+ [extracellular] + 3alpha,7alpha,12alpha-trihydroxy-5beta-cholestanate [extracellular]
   Genes: SLC10A1
   Evidence: PMID 19498215

3235. Transport of 5Beta-Cholestane-3Alpha, 7Alpha, 26-Triol, Active Transport (MAR11380)
   5beta-cholestane-3alpha,7alpha,26-triol [cytosol] + ATP [cytosol] + H2O [cytosol] → ADP [cytosol] + H+ [cytosol] + Pi [cytosol] + 5beta-cholestane-3alpha,7alpha,26-triol [extracellular]
   Genes: ABCB11 or ABCC3 or ABCC11
   Evidence: PMID 19498215 Closed in the default model.

3236. Transport of 5Beta-Cholestane-3Alpha, 7Alpha, 26-Triol, Sodium Symport (MAR11381)
   5beta-cholestane-3alpha,7alpha,26-triol [cytosol] + Na+ [cytosol] → Na+ [extracellular] + 5beta-cholestane-3alpha,7alpha,26-triol [extracellular]
   Genes: SLC10A1
   Evidence: PMID 19498215 Closed in the default model.

3237. Transport of 7-Ketolithocholate, Active Transport (MAR11388)
   ATP [cytosol] + H2O [cytosol] + 7-Ketolithocholate [cytosol] → ADP [cytosol] + H+ [cytosol] + Pi [cytosol] + 7-Ketolithocholate [extracellular]
   Genes: ABCB11 or ABCC3 or ABCC11
   Evidence: PMID 19498215 Closed in the default model.

3238. Transport of 7-Ketolithocholate, Sodium Symport (MAR11389)
   Na+ [cytosol] + 7-Ketolithocholate [cytosol] ⇌ Na+ [extracellular] + 7-Ketolithocholate [extracellular]
   Genes: SLC10A1
   Evidence: PMID 19498215

3239. Transport of Glycylleucine by the Apical Pept1 Amino Acid Transporters (MAR11412)
   H+ [extracellular] + Glycylleucine [extracellular] → H+ [cytosol] + Glycylleucine [cytosol]
   Genes: SLC15A1
   Evidence: PMID 7858848, 14965252, 14977407, 10330047 Closed in the default model.

3240. Hydrolysis of Glycylleucine (MAR11411)
   H2O + Glycylleucine → glycine + leucine  (cytosol)
   Genes: DPEP1 or CNDP2
   Evidence: PMID 4074331, 964683 Closed in the default model.

3241. Transport of Phenylpyruvate via Proton Symport (MAR11442)
   H+ [extracellular] + phenylpyruvate [extracellular] ⇌ H+ [cytosol] + phenylpyruvate [cytosol]
   Genes: SLC16A7 or SLC16A3 or SLC16A1
   Evidence: PMID 4418160

3242. Transport of Phenylpyruvate via Proton Symport, Mitochondrial (MAR11443)
   H+ [mitochondria] + phenylpyruvate [mitochondria] ⇌ H+ [cytosol] + phenylpyruvate [cytosol]
   Genes: MPC1 and MPC2
   Evidence: PMID 22883228, 25748677

3243. Transport 3-Methoxy-4-Hydroxymandelate, Extracellular (MAR11445)
   vanillylmandelate [cytosol] → vanillylmandelate [extracellular]
   Evidence: PMID 15317907

3244. Transport of Glyoxylate, Extracellular (MAR11447)
   glyoxalate [cytosol] → glyoxalate [extracellular]
   Evidence: PMID 17055076, 23966945

3245. 2-Methylbutyrylglycine Transport, Mitochondrial (MAR11449)
   2-methylbutyrylglycine [mitochondria] → 2-methylbutyrylglycine [cytosol]

3246. 3-Methyl-Crotonyl-Glycine Transport, Mitochondrial (MAR11452)
   3-methylcrotonoylglycine [mitochondria] → 3-methylcrotonoylglycine [cytosol] Closed in the default model.

3247. Isovalerylglycine Transport, Mitochondrial (MAR11455)
   isovalerylglycine [mitochondria] → isovalerylglycine [cytosol]

3248. Transport of N-Acetyl-Tyrosine into Cytosol (MAR11459)
   N-Acetyl-Tyrosine [mitochondria] → N-Acetyl-Tyrosine [cytosol]
   Evidence: PMID 7705801, 2507878, 11005799 Closed in the default model.

3249. Secretion of N-Acetyl-Tyrosine (MAR11460)
   N-Acetyl-Tyrosine [cytosol] → N-Acetyl-Tyrosine [extracellular]
   Evidence: PMID 7705801, 2507878, 11005799 Closed in the default model.

3250. Transport of Succinylacetone (MAR11465)
   Succinylacetone [cytosol] → Succinylacetone [extracellular]

3251. Transport of Acetyl-Vanilalanine (MAR11471)
   N-Acetylvanilalanine [mitochondria] → N-Acetylvanilalanine [cytosol] Closed in the default model.

3252. Secretion of Acetyl-Vanilalanine (MAR11472)
   N-Acetylvanilalanine [cytosol] → N-Acetylvanilalanine [extracellular] Closed in the default model.

3253. Secretion of Vanil-Lactate (MAR11473)
   Vanil-Lactate [cytosol] → Vanil-Lactate [extracellular] Closed in the default model.

3254. Transport of 2-Hydroxy-3-Methyl-Valerate (MAR11477)
   2-Hydroxy-3-Methyl-Valerate [cytosol] → 2-Hydroxy-3-Methyl-Valerate [extracellular] Closed in the default model.

3255. Transport of 2-Hydroxy-Isovalerate (MAR11480)
   2-Hydroxy-Isovalerate [cytosol] ⇌ 2-Hydroxy-Isovalerate [extracellular]

3256. Transport of 2-Methyl-3-Hydroxy-Butyrate, Mitochondrial (MAR11483)
   2-Methyl-3-Hydroxy-Butyrate [mitochondria] → 2-Methyl-3-Hydroxy-Butyrate [cytosol] Closed in the default model.

3257. Transport of 2-Methyl-3-Hydroxy-Butyrate, Extracellular (MAR11484)
   2-Methyl-3-Hydroxy-Butyrate [cytosol] → 2-Methyl-3-Hydroxy-Butyrate [extracellular] Closed in the default model.

3258. Transport of 2-Methyl-3-Oxo-Valerate, Mitochondrial (MAR11488)
   2-Methyl-3-Oxo-Valerate [mitochondria] → 2-Methyl-3-Oxo-Valerate [cytosol]

3259. Transport of 2-Methyl-3-Hydroxy-Valerate (MAR11490)
   2-Methyl-3-Hydroxy-Valerate [cytosol] → 2-Methyl-3-Hydroxy-Valerate [extracellular]

3260. Transport of 3-Hydroxy-3-Methyl-Glutarate (MAR11493)
   3-Hydroxy-3-Methyl-Glutarate [cytosol] → 3-Hydroxy-3-Methyl-Glutarate [extracellular]

3261. Transport of 3-Methyl-Glutaconate, Mitochondrial (MAR11496)
   3-Methyl-Glutaconate [mitochondria] → 3-Methyl-Glutaconate [cytosol] Closed in the default model.

3262. Transport of 3-Methyl-Glutaconate, Extracellular (MAR11497)
   3-Methyl-Glutaconate [cytosol] → 3-Methyl-Glutaconate [extracellular] Closed in the default model.

3263. Transport of 3-Methyl-Glutarate (MAR11500)
   3-Methyl-Glutarate [cytosol] → 3-Methyl-Glutarate [extracellular] Closed in the default model.

3264. Transport of Propionyl-Glycine, Mitochondrial (MAR11503)
   Propionyl-Glycine [mitochondria] → Propionyl-Glycine [cytosol] Closed in the default model.

3265. Transport of Propionyl-Glycine, Extracellular (MAR11504)
   Propionyl-Glycine [cytosol] → Propionyl-Glycine [extracellular] Closed in the default model.

3266. Transport of Mevalonate-Lactone (MAR11507)
   Mevalonate-Lactone [cytosol] → Mevalonate-Lactone [extracellular]
   Evidence: PMID 11522061 Closed in the default model.

3267. Transport of Tiglylglycine, Mitochondrial (MAR11510)
   Tiglyl Glycine [mitochondria] → Tiglyl Glycine [cytosol] Closed in the default model.

3268. Transport of Tiglylglycine, Extracellular (MAR11511)
   Tiglyl Glycine [cytosol] → Tiglyl Glycine [extracellular] Closed in the default model.

3269. Transport of 3-Hydroxy-Glutarate, Mitochondrial (MAR11516)
   3-Hydroxy-Glutarate [mitochondria] → 3-Hydroxy-Glutarate [cytosol]
   Evidence: PMID 16573641, 18348873, 16111821

3270. Transport of 3-Hydroxy-Glutarate, Extracellular (MAR11517)
   3-Hydroxy-Glutarate [cytosol] → 3-Hydroxy-Glutarate [extracellular]
   Evidence: PMID 16573641, 18348873, 16111821 Closed in the default model.

3271. Transport of Glutaconate, Mitochondrial (MAR11522)
   Glutaconate [mitochondria] → Glutaconate [cytosol]
   Evidence: PMID 15922108 Closed in the default model.

3272. Transport of Glutaconate, Extracellular (MAR11523)
   Glutaconate [cytosol] → Glutaconate [extracellular]
   Evidence: PMID 15922108 Closed in the default model.

3273. Transport of 3-Hydroxy-Isovalerate, Mitochondrial (MAR11526)
   3-Hydroxyisovaleric Acid [mitochondria] → 3-Hydroxyisovaleric Acid [cytosol]
   Evidence: PMID 4684367, 7116632 Closed in the default model.

3274. Transport of 3-Hydroxy-Isovalerate, Extracellular (MAR11527)
   3-Hydroxyisovaleric Acid [cytosol] → 3-Hydroxyisovaleric Acid [extracellular]
   Evidence: PMID 4684367, 7116632 Closed in the default model.

3275. Transport of 3-Hydroxy-Adipate, Peroxisomal (MAR11531)
   3-Hydroxy-Adipate [peroxisome] → 3-Hydroxy-Adipate [cytosol]
   Evidence: PMID 2739576 Closed in the default model.

3276. Transport of 3-Hydroxy-Adipate, Extracellular (MAR11532)
   3-Hydroxy-Adipate [cytosol] → 3-Hydroxy-Adipate [extracellular]
   Evidence: PMID 2739576 Closed in the default model.

3277. Transportof 3-Hydroxy-Sebacic Acid, Peroxisomal (MAR11536)
   3-Hydroxy-Sebacic Acid [peroxisome] → 3-Hydroxy-Sebacic Acid [cytosol]
   Evidence: PMID 8295400, 14708889, 1444166 Closed in the default model.

3278. Transport of 3-Hydroxy-Sebacic Acid, Extracellular (MAR11537), EC 2.3.1.1
   3-Hydroxy-Sebacic Acid [cytosol] → 3-Hydroxy-Sebacic Acid [extracellular]
   Evidence: PMID 8295400, 14708889, 1444166 Closed in the default model.

3279. Transport of 3-Hydoxy-Suberic Acid, Peroxisomal (MAR11541)
   3-Hydoxy-Suberic Acid [peroxisome] → 3-Hydoxy-Suberic Acid [cytosol]
   Evidence: PMID 2001377 Closed in the default model.

3280. Transport of 3-Hydoxy-Suberic Acid, Extracellular (MAR11542)
   3-Hydoxy-Suberic Acid [cytosol] → 3-Hydoxy-Suberic Acid [extracellular]
   Evidence: PMID 2001377 Closed in the default model.

3281. Transport of 5-Hydroxy-Hexanoate, Extracellular (MAR11546), EC 2.6.1.2
   5-Hydroxyhexanoic Acid [cytosol] → 5-Hydroxyhexanoic Acid [extracellular]
   Evidence: PMID 8371066 Closed in the default model.

3282. Transport of 7-Hydroxy-Octanoate, Extracellular (MAR11549)
   7-Hydroxy-Octanoate [cytosol] → 7-Hydroxy-Octanoate [extracellular]
   Evidence: PMID 8799296, 2094705 Closed in the default model.

3283. Transport of Ethylmalonic Acid (MAR11553)
   Ethylmalonic Acid [cytosol] → Ethylmalonic Acid [extracellular]
   Evidence: PMID 500826, 8283379, 22133302, 8725270 Closed in the default model.

3284. Transport of Hexanoyl-Glycine (MAR11556)
   Hexanoyl-Glycine [cytosol] → Hexanoyl-Glycine [extracellular]
   Evidence: PMID 500826, 8283379, 22133302, 8725270 Closed in the default model.

3285. Transport of Methyl-Succinate (MAR11560)
   Methyl-Succinate [cytosol] → Methyl-Succinate [extracellular]
   Evidence: PMID 8799296, 2094705 Closed in the default model.

3286. Transport of Suberyl-Glycine (MAR11563)
   Suberyl-Glycine [cytosol] → Suberyl-Glycine [extracellular]
   Evidence: PMID 2775902, 947635 Closed in the default model.

3287. Transport of 4-Hydroxy-Butyrate, Mitochondrial (MAR11566)
   4-Hydroxy-Butyrate [mitochondria] → 4-Hydroxy-Butyrate [cytosol]
   Evidence: PMID 9553943, 3126356

3288. Transport of 4-Hydroxy-Butyrate, Extracellular (MAR11567)
   4-Hydroxy-Butyrate [cytosol] → 4-Hydroxy-Butyrate [extracellular]
   Evidence: PMID 9553943, 3126356

3289. 1-Alkyl 2-Acylglycerol 3-Phosphocholine Transport (MAR11572), EC 3.6.3.44, 3.6.3.1
   1-alkyl-2-lysoglycerol-3-phosphocholine [cytosol] + ATP [cytosol] + H2O [cytosol] → 1-alkyl-2-lysoglycerol-3-phosphocholine [extracellular] + ADP [cytosol] + H+ [cytosol] + Pi [cytosol]
   Genes: ABCB4 or ATP8B1 or ATP8B2 or ABCA1 or ATP10A
   Evidence: PMID 9070263, 11355874, 25947375 Closed in the default model.

3290. Transport of 1-Alkyl 2-Acteylglycerol 3-Phosphocholine (MAR11582), EC 3.6.3.44, 3.6.3.1
   2-acetyl-1-alkyl-sn-glycero-3-phosphocholine [cytosol] + ATP [cytosol] + H2O [cytosol] → 2-acetyl-1-alkyl-sn-glycero-3-phosphocholine [extracellular] + ADP [cytosol] + H+ [cytosol] + Pi [cytosol]
   Genes: ABCB4 or ATP8B1 or ATP8B2 or ABCA1 or ATP10A
   Evidence: PMID 9070263, 11355874, 25947375 Closed in the default model.

3291. Transport of Sphingomyeline (MAR11629)
   SM pool [cytosol] → SM pool [extracellular]

3292. Extracellular Transport of Digalactosylceramidesulfate, Active Transport (MAR11648), EC 3.6.3.44
   ATP [cytosol] + digalactosylceramidesulfate [cytosol] + H2O [cytosol] → ADP [cytosol] + digalactosylceramidesulfate [extracellular] + H+ [cytosol] + Pi [cytosol]
   Genes: ABCB1 or ABCC1 Closed in the default model.

3293. Extracellular Transport of Sphingomyeline, Active Transport (MAR11695), EC 3.6.3.44
   ATP [cytosol] + H2O [cytosol] + SM pool [cytosol] → ADP [cytosol] + H+ [cytosol] + Pi [cytosol] + SM pool [extracellular]
   Genes: ABCB1 or ABCC1 Closed in the default model.

3294. Transport of 2-Hydroxy-Glutarate, Extracellular (MAR11733)
   2-Hydroxy-Glutarate [cytosol] → 2-Hydroxy-Glutarate [extracellular]
   Evidence: PMID 16573641 Closed in the default model.

3295. Transport of Glutarate, Extracellular (MAR11735)
   Glutarate [cytosol] → Glutarate [extracellular] Closed in the default model.

3296. Transport of 7Z, 10Z-Hexadecadienoic Acid into Cytosol (MAR11737)
   7Z,10Z-Hexadecadienoic Acid [mitochondria] + H+ [inner mitochondria] → H+ [mitochondria] + 7Z,10Z-Hexadecadienoic Acid [cytosol]
   Genes: UCP1
   Evidence: PMID 20388489, 18628202, 11446442, 10428973 Closed in the default model.

3297. Transport of 7Z, 10Z-Hexadecadienoic Acid into Extracellular Space (MAR11738)
   ATP [cytosol] + H2O [cytosol] + 7Z,10Z-Hexadecadienoic Acid [cytosol] → ADP [cytosol] + H+ [cytosol] + Pi [cytosol] + 7Z,10Z-Hexadecadienoic Acid [extracellular]
   Evidence: PMID 24653705, 9831619, 5555776, 23104810 Closed in the default model.

3298. Transport of 7, 10, 13-Hexadecatrienoic Acid into Cytosol (MAR11741)
   (Z,Z,Z)-7,10,13-Hexadecatrienoic Acid [mitochondria] + H+ [inner mitochondria] → H+ [mitochondria] + (Z,Z,Z)-7,10,13-Hexadecatrienoic Acid [cytosol]
   Genes: UCP1
   Evidence: PMID 20388489, 18628202, 11446442, 10428973 Closed in the default model.

3299. Transport of 7, 10, 13-Hexadecatrienoic Acid into Extracellular Space (MAR11742)
   ATP [cytosol] + H2O [cytosol] + (Z,Z,Z)-7,10,13-Hexadecatrienoic Acid [cytosol] → ADP [cytosol] + H+ [cytosol] + Pi [cytosol] + (Z,Z,Z)-7,10,13-Hexadecatrienoic Acid [extracellular]
   Evidence: PMID 24653705, 9831619, 5555776, 23104810 Closed in the default model.

3300. Transport of Trans-Delta-2-Heptadecanoic Acid, Mitochondrial (MAR11746)
   Trans-Delta-2-Heptadecanoic Acid [mitochondria] + H+ [inner mitochondria] → H+ [mitochondria] + Trans-Delta-2-Heptadecanoic Acid [cytosol]
   Genes: UCP1
   Evidence: PMID 20388489, 18628202, 11446442, 10428973 Closed in the default model.

3301. Transport of Trans-Delta-2-Heptadecanoic Acid, Extracellular (MAR11747)
   ATP [cytosol] + H2O [cytosol] + Trans-Delta-2-Heptadecanoic Acid [cytosol] → ADP [cytosol] + H+ [cytosol] + Pi [cytosol] + Trans-Delta-2-Heptadecanoic Acid [extracellular]
   Evidence: PMID 24653705, 9831619, 5555776, 23104810 Closed in the default model.

3302. Transport of Trans, Cis, Cis-2, 11, 14-Eicosatrienoic Acid (MAR11750)
   ATP [cytosol] + H2O [cytosol] + Trans,Cis,Cis-2,11,14-Eicosatrienoic Acid [cytosol] → ADP [cytosol] + H+ [cytosol] + Pi [cytosol] + Trans,Cis,Cis-2,11,14-Eicosatrienoic Acid [extracellular] Closed in the default model.

3303. Transport of 5, 8, 11, 14, 17-Eicosapentenoic Acid, Mitochondrial (MAR11753)
   5,8,11,14,17-Eicosapentenoic Acid [mitochondria] + H+ [inner mitochondria] → H+ [mitochondria] + 5,8,11,14,17-Eicosapentenoic Acid [cytosol]
   Genes: UCP1
   Evidence: PMID 20388489, 18628202, 11446442, 10428973 Closed in the default model.

3304. Transport of 5, 8, 11, 14, 17-Eicosapentenoic Acid, Extracellular Space (MAR11754)
   ATP [cytosol] + H2O [cytosol] + 5,8,11,14,17-Eicosapentenoic Acid [cytosol] → ADP [cytosol] + H+ [cytosol] + Pi [cytosol] + 5,8,11,14,17-Eicosapentenoic Acid [extracellular]
   Evidence: PMID 24653705, 9831619, 5555776, 23104810 Closed in the default model.

3305. Transport of Androst-4-Ene-3, 17-Dione, Extracellular (MAR11757)
   4-androstene-3,17-dione [cytosol] + ATP [cytosol] + H2O [cytosol] → ADP [cytosol] + H+ [cytosol] + Pi [cytosol] + 4-androstene-3,17-dione [extracellular]
   Genes: ABCB1
   Evidence: PMID 15290871

3306. Transport of 5Alpha-Androstane-3Alpha, 17Beta-Diol, Extracellular (MAR11761)
   5alpha-androstane-3alpha,17beta-diol [cytosol] + ATP [cytosol] + H2O [cytosol] → ADP [cytosol] + H+ [cytosol] + Pi [cytosol] + 5alpha-androstane-3alpha,17beta-diol [extracellular]
   Genes: ABCB1
   Evidence: PMID 15290871

3307. Transport of 2-Hydroxyestradiol-17Beta, Extracellular (MAR11762)
   2-hydroxyestradiol-17beta [cytosol] + ATP [cytosol] + H2O [cytosol] → ADP [cytosol] + H+ [cytosol] + Pi [cytosol] + 2-hydroxyestradiol-17beta [extracellular]
   Genes: ABCB1
   Evidence: PMID 15290871 Closed in the default model.

3308. Transport of 2-Methoxyestrone, Extracellular (MAR11763)
   2-methoxyestrone [cytosol] + ATP [cytosol] + H2O [cytosol] → ADP [cytosol] + H+ [cytosol] + Pi [cytosol] + 2-methoxyestrone [extracellular]
   Genes: ABCB1
   Evidence: PMID 15290871 Closed in the default model.

3309. Transport of 2-Methoxyestradiol-17Beta, Extracellular (MAR11764)
   2-methoxyestradiol-17beta [cytosol] + ATP [cytosol] + H2O [cytosol] → ADP [cytosol] + H+ [cytosol] + Pi [cytosol] + 2-methoxyestradiol-17beta [extracellular]
   Genes: ABCB1
   Evidence: PMID 15290871

3310. Transport of 21-Hydroxyallopregnanolone, Extracellular (MAR11765)
   21-hydroxyallopregnanolone [cytosol] + ATP [cytosol] + H2O [cytosol] → ADP [cytosol] + H+ [cytosol] + Pi [cytosol] + 21-hydroxyallopregnanolone [extracellular]
   Genes: ABCB1
   Evidence: PMID 15290871

3311. Transport of 11-Deoxycortisol, Extracellular (MAR11766)
   11-deoxycortisol [cytosol] + ATP [cytosol] + H2O [cytosol] → ADP [cytosol] + H+ [cytosol] + Pi [cytosol] + 11-deoxycortisol [extracellular]
   Genes: ABCB1
   Evidence: PMID 15290871

3312. Transport of 11-Deoxycorticosterone, Extracellular (MAR11767)
   11-deoxycorticosterone [cytosol] + ATP [cytosol] + H2O [cytosol] → ADP [cytosol] + H+ [cytosol] + Pi [cytosol] + 11-deoxycorticosterone [extracellular]
   Genes: ABCB1
   Evidence: PMID 15290871

3313. Transport of Pregnenolone, Extracellular (MAR11768)
   ATP [cytosol] + H2O [cytosol] + pregnenolone [cytosol] → ADP [cytosol] + H+ [cytosol] + Pi [cytosol] + pregnenolone [extracellular]
   Genes: ABCB1
   Evidence: PMID 15290871

3314. Transport of Allopregnanolone, Extracellular (MAR11769)
   allopregnanolone [cytosol] + ATP [cytosol] + H2O [cytosol] → ADP [cytosol] + H+ [cytosol] + Pi [cytosol] + allopregnanolone [extracellular]
   Genes: ABCB1
   Evidence: PMID 15290871

3315. Transport of 17Alpha-Hydroxyprogesterone, Extracellular (MAR11770)
   17alpha-hydroxyprogesterone [cytosol] + ATP [cytosol] + H2O [cytosol] → ADP [cytosol] + H+ [cytosol] + Pi [cytosol] + 17alpha-hydroxyprogesterone [extracellular]
   Genes: ABCB1
   Evidence: PMID 15290871

3316. Transport of 17Alpha-Hydroxypregnenolone, Extracellular (MAR11771)
   17alpha-hydroxypregnenolone [cytosol] + ATP [cytosol] + H2O [cytosol] → ADP [cytosol] + H+ [cytosol] + Pi [cytosol] + 17alpha-hydroxypregnenolone [extracellular]
   Genes: ABCB1
   Evidence: PMID 15290871

3317. Transport of 5Alpha-Pregnane-3, 20-Dione, Extracellular (MAR11772)
   5alpha-pregnane-3,20-dione [cytosol] + ATP [cytosol] + H2O [cytosol] → ADP [cytosol] + H+ [cytosol] + Pi [cytosol] + 5alpha-pregnane-3,20-dione [extracellular]
   Genes: ABCB1
   Evidence: PMID 15290871

3318. Transport of Pregnenolone Sulfate, Extracellular (MAR11773)
   ATP [cytosol] + H2O [cytosol] + pregnenolone sulfate [cytosol] → ADP [cytosol] + H+ [cytosol] + Pi [cytosol] + pregnenolone sulfate [extracellular]
   Genes: ABCB1
   Evidence: PMID 15290871

3319. Transport of 17Alpha-Hydroxypregnenolone Sulfate, Extracellular (MAR11774)
   17alpha-hydroxypregnenolone sulfate [cytosol] + ATP [cytosol] + H2O [cytosol] → ADP [cytosol] + H+ [cytosol] + Pi [cytosol] + 17alpha-hydroxypregnenolone sulfate [extracellular]
   Genes: ABCB1
   Evidence: PMID 15290871

3320. Transport (ATP-Dependent) into Extracellular Space (MAR11778), EC 3.6.3.44
   4-hydroxy-2-nonenal [cytosol] + ATP [cytosol] + H2O [cytosol] → ADP [cytosol] + H+ [cytosol] + Pi [cytosol] + 4-hydroxy-2-nonenal [extracellular]
   Genes: ABCC1
   Evidence: PMID 17121932

3321. Transport by Glut-5 Transporter into Extracellular Space (MAR11779)
   D-glucarate [extracellular] → D-glucarate [cytosol]
   Genes: SLC2A5
   Evidence: PMID 23084044 Closed in the default model.

3322. 2-Hydroxyphenylacetate Proton Symport, Cytosol (MAR11780), EC 3.6.3.44
   2-hydroxyphenylacetate [cytosol] + H+ [cytosol] ⇌ H+ [extracellular] + 2-hydroxyphenylacetate [extracellular]
   Genes: SLC16A1
   Evidence: PMID 15686408

3323. N (8)-Acetylspermidinium Transport, Cytosol (MAR11781)
   N8-acetylspermidine [cytosol] ⇌ N8-acetylspermidine [extracellular]
   Genes: SLC22A1
   Evidence: PMID 23851697

3324. Facilitated Diffusion Through Uniport Oct1 into Extracellular Space (MAR11782), EC 3.6.3.44
   N-methylhistamine [cytosol] → N-methylhistamine [extracellular]
   Genes: SLC22A3
   Evidence: PMID 12883891, 16648665 Closed in the default model.

3325. Facilitated Diffusion Through Uniport Oct2 into Extracellular Space (MAR11783)
   N-methylsalsolinol [cytosol] → N-methylsalsolinol [extracellular]
   Genes: SLC22A2
   Evidence: PMID 17460754 Closed in the default model.

3326. Transport by Pmat Transporter into Extracellular Space (MAR11790), EC 3.6.3.44
   H+ [cytosol] + N-methylsalsolinol [cytosol] ⇌ H+ [extracellular] + N-methylsalsolinol [extracellular]
   Genes: SLC29A4
   Evidence: PMID 26376205

3327. Facilitated Diffusion Through Uniport Oct2 into Extracellular Space (MAR11784), EC 3.6.3.44
   salsolinol [cytosol] ⇌ salsolinol [extracellular]
   Genes: SLC22A2
   Evidence: PMID 17460754

3328. Transport by Monocarboxylate Transporter-2 into Extracellular Space (MAR11785)
   H+ [extracellular] + 2-oxobutyrate [extracellular] ⇌ 2-oxobutyrate [cytosol] + H+ [cytosol]
   Genes: SLC16A7
   Evidence: PMID 9786900, 17502341

3329. MAR05348
   2-oxobutyrate [cytosol] + H+ [cytosol] → 2-oxobutyrate [mitochondria] + H+ [mitochondria]
   Genes: SLC16A8 or SLC16A6 or SLC16A7 or SLC16A3 or SLC16A1 or SLC16A4 or SLC16A5
   Evidence: PMID 12107270, 12739169, 12829793, 17245649, 18375207, 8476015, 8557697, 9786900 Closed in the default model.

3330. MAR05349
   2-oxobutyrate [mitochondria] + H+ [inner mitochondria] → 2-oxobutyrate [cytosol] + H+ [mitochondria]
   Genes: SLC16A8 or SLC16A6 or SLC16A7 or SLC16A3 or SLC16A1 or SLC16A4 or SLC16A5
   Evidence: PMID 17603022, 6240978, 7876265 Closed in the default model.

3331. Transport by ABCg2 into Extracellular Space (MAR11786), EC 3.6.3.44
   ATP [cytosol] + H2O [cytosol] + protoporphyrin [cytosol] → ADP [cytosol] + H+ [cytosol] + Pi [cytosol] + protoporphyrin [extracellular]
   Genes: ABCG2
   Evidence: PMID 20705604

3332. Tyraminium Proton Symport, Cytosol (MAR11788), EC 3.6.3.44
   H+ [cytosol] + tyramine [cytosol] → H+ [extracellular] + tyramine [extracellular]
   Genes: SLC29A4
   Evidence: PMID 16099839 Closed in the default model.

3333. Tyraminium Transport, Cytosol (MAR11806), EC 3.6.3.44
   tyramine [cytosol] ⇌ tyramine [extracellular]
   Genes: SLC22A2 or SLC22A3 or SLC22A1
   Evidence: PMID 16722235

3334. Tryptaminium Transport, Cytosol (MAR11789)
   H+ [cytosol] + tryptamine [cytosol] → H+ [extracellular] + tryptamine [extracellular]
   Genes: SLC29A4
   Evidence: PMID 16099839, 22396231 Closed in the default model.

3335. Transport in via Sodium Symport into Extracellular Space (MAR11791)
   Na+ [extracellular] + selenomethionine [extracellular] → Na+ [cytosol] + selenomethionine [cytosol]
   Genes: (CLTRN and SLC6A19) or (ACE2 and SLC6A19) or SLC38A1 or SLC38A2 or SLC22A5 or SLC6A14
   Evidence: PMID 2723818 Closed in the default model.

3336. Assumed Passive Diffusion into Extracellular Space (MAR11960)
   selenomethionine [extracellular] ⇌ selenomethionine [cytosol]

3337. Transport (ATP-Dependent) into Extracellular Space (MAR11793)
   5(S)-HEPE [cytosol] + ATP [cytosol] + H2O [cytosol] → ADP [cytosol] + H+ [cytosol] + Pi [cytosol] + 5(S)-HEPE [extracellular]
   Genes: ABCC1 or ABCC4
   Evidence: PMID 18353444, 23945567

3338. Transport (ATP-Dependent) into Extracellular Space (MAR11794), EC 3.6.3.44
   5,15-DiHETE [cytosol] + ATP [cytosol] + H2O [cytosol] → ADP [cytosol] + H+ [cytosol] + Pi [cytosol] + 5,15-DiHETE [extracellular]
   Genes: ABCC1 or ABCC4
   Evidence: PMID 18353444, 23945567

3339. Transport (ATP-Dependent) into Extracellular Space (MAR11795)
   15-deoxy-prostaglandin J2 [cytosol] + ATP [cytosol] + H2O [cytosol] → ADP [cytosol] + H+ [cytosol] + Pi [cytosol] + 15-deoxy-prostaglandin J2 [extracellular]
   Genes: ABCC1 or ABCC4
   Evidence: PMID 12835412, 18353444 Closed in the default model.

3340. Transport (ATP-Dependent) into Extracellular Space (MAR11796), EC 3.6.3.44
   11-dehydro-thromboxane B2 [cytosol] + ATP [cytosol] + H2O [cytosol] → ADP [cytosol] + H+ [cytosol] + Pi [cytosol] + 11-dehydro-thromboxane B2 [extracellular]
   Genes: ABCC1 or ABCC4
   Evidence: PMID 12835412, 18353444

3341. Transport by Ent1/Ent2 into Extracellular Space (MAR11801)
   quinonoid dihydrobiopterin [extracellular] ⇌ quinonoid dihydrobiopterin [cytosol]
   Genes: SLC29A1 or SLC29A2
   Evidence: PMID 20956085

3342. Export Mediated by ATP Binding Cassette (ABC) Transporters (MAR11802), EC 3.6.3.44
   ATP [cytosol] + H2O [cytosol] + sphingosine-1-phosphate [cytosol] → ADP [cytosol] + H+ [cytosol] + Pi [cytosol] + sphingosine-1-phosphate [extracellular]
   Genes: ABCC1 or ABCA1 Closed in the default model.

3343. Facilitated Diffusion Through Uniport Octs Transporters into Extracellular Space (MAR11807)
   1,3-diaminopropane [cytosol] ⇌ 1,3-diaminopropane [extracellular]
   Genes: SLC22A2 or SLC22A3 or SLC22A1
   Evidence: PMID 23458604, 21128598

3344. (3, 4-Dihydroxyphenyl)Acetate (Dopac) Transport, Cytosol (MAR11812)
   3,4-dihydroxyphenylacetate [cytosol] ⇌ 3,4-dihydroxyphenylacetate [extracellular]
   Genes: SLC22A8 or SLC22A6
   Evidence: PMID 14737013

3345. 3, 4-Dihydroxymandelate Transport, Cytosol (MAR11813)
   3,4-dihydroxymandelate [cytosol] ⇌ 3,4-dihydroxymandelate [extracellular]
   Genes: SLC22A8 or SLC22A6
   Evidence: PMID 14737013

3346. 5-Methoxytryptophol Transport, Cytosol (MAR11814)
   5-methoxytryptophol [cytosol] ⇌ 5-methoxytryptophol [extracellular]
   Genes: SLC22A8 or SLC22A6
   Evidence: PMID 14737013

3347. Transport of Isobutyrylglycine into Cytosol (MAR11816)
   isobutyrylglycine [mitochondria] → isobutyrylglycine [cytosol]
   Evidence: PMID 20836999

3348. Transport of Isobutyrylglycine into Extracellular Space (MAR11817), EC 3.1.2.2
   isobutyrylglycine [cytosol] → isobutyrylglycine [extracellular]
   Evidence: PMID 20836999

3349. Transport of N-Acetyl-L-Cysteine into Cytosol (MAR11819)
   N-acetyl-L-cysteine [mitochondria] ⇌ N-acetyl-L-cysteine [cytosol]

3350. Transport of N-Acetyl-L-Cysteine into Extracellular Space (MAR11820)
   N-acetyl-L-cysteine [cytosol] ⇌ N-acetyl-L-cysteine [extracellular]

3351. Transport of Trans-4-Coumarate, Mitochondrial (MAR11822)
   4-coumarate [mitochondria] ⇌ 4-coumarate [cytosol]

3352. Transport of 4-Hydroxybenzoate, Extracellular Space (MAR11824)
   4-hydroxybenzoate [cytosol] → 4-hydroxybenzoate [extracellular]

3353. Transport of Succinic Semialdehyde, Mitochondrial (MAR11825)
   succinate semialdehyde [mitochondria] → succinate semialdehyde [cytosol] Closed in the default model.

3354. Transport of Succinic Semialdehyde, Extracellular Space (MAR11826), EC 3.1.2.2
   succinate semialdehyde [cytosol] → succinate semialdehyde [extracellular] Closed in the default model.

3355. Transport of 15(R)-HEPE, Endoplasmatic Reticulum, Active Transport (MAR11828)
   15(R)-HEPE [endoplasmic reticulum] + ATP [endoplasmic reticulum] + H2O [endoplasmic reticulum] → 15(R)-HEPE [cytosol] + ADP [endoplasmic reticulum] + H+ [endoplasmic reticulum] + Pi [endoplasmic reticulum]
   Evidence: PMID 24653705, 9831619, 5555776, 23104810 Closed in the default model.

3356. Transport of 15(R)-HEPE, Extracellular Space, Active Transport (MAR11829), EC 3.1.2.2
   15(R)-HEPE [cytosol] + ATP [cytosol] + H2O [cytosol] → ADP [cytosol] + H+ [cytosol] + Pi [cytosol] + 15(R)-HEPE [extracellular]
   Evidence: PMID 24653705, 9831619, 5555776, 23104810

3357. Transport of Succinic Semialdehyde, Mitochondrial (MAR11831)
   ecgonine-methyl ester [endoplasmic reticulum] → ecgonine-methyl ester [cytosol] Closed in the default model.

3358. Transport of Succinic Semialdehyde, Extracellular Space (MAR11832)
   ecgonine-methyl ester [cytosol] ⇌ ecgonine-methyl ester [extracellular]

3359. Transport of 12 Hydroxy Arachidonic Acid, Endoplasmatic Reticulum, Active Transport (MAR11834)
   12-hydroxy-arachidonate [endoplasmic reticulum] + ATP [endoplasmic reticulum] + H2O [endoplasmic reticulum] → ADP [endoplasmic reticulum] + H+ [endoplasmic reticulum] + Pi [endoplasmic reticulum] + 12-hydroxy-arachidonate [cytosol]
   Evidence: PMID 9831619, 5555776, 23104810

3360. Transport of 12 Hydroxy Arachidonic Acid, Extracellular Space, Active Transport (MAR11835)
   ATP [cytosol] + H2O [cytosol] + 12-hydroxy-arachidonate [cytosol] → ADP [cytosol] + H+ [cytosol] + Pi [cytosol] + 12-hydroxy-arachidonate [extracellular]
   Evidence: PMID 9831619, 5555776, 23104810

3361. Transport of 18 Hydroxy Arachidonic Acid, Endoplasmatic Reticulum, Active Transport (MAR11837)
   18-hydroxy-arachidonate [endoplasmic reticulum] + ATP [endoplasmic reticulum] + H2O [endoplasmic reticulum] → ADP [endoplasmic reticulum] + H+ [endoplasmic reticulum] + Pi [endoplasmic reticulum] + 18-hydroxy-arachidonate [cytosol]
   Evidence: PMID 9831619, 5555776, 23104810

3362. Transport of 18 Hydroxy Arachidonic Acid, Extracellular Space, Active Transport (MAR11838)
   ATP [cytosol] + H2O [cytosol] + 18-hydroxy-arachidonate [cytosol] → ADP [cytosol] + H+ [cytosol] + Pi [cytosol] + 18-hydroxy-arachidonate [extracellular]
   Evidence: PMID 9831619, 5555776, 23104810

3363. Transport of Squalene, Endoplasmatic Reticulum, within Chylomicron (MAR11840)
   squalene [endoplasmic reticulum] → squalene [cytosol]
   Evidence: PMID 10998465 Closed in the default model.

3364. Transport of Squalene, Extracellular Space, within Chylomicron (MAR11841)
   squalene [cytosol] → squalene [extracellular]
   Evidence: PMID 10998465

3365. Transport of 5-Guanidino-2-Oxopentanoic Acid, Peroxisomal (MAR11845)
   5-guanidino-2-oxopentanoate [peroxisome] ⇌ 5-guanidino-2-oxopentanoate [cytosol]

3366. Transport of 5-Guanidino-2-Oxopentanoic Acid, Extracellular (MAR11846)
   5-guanidino-2-oxopentanoate [cytosol] ⇌ 5-guanidino-2-oxopentanoate [extracellular]

3367. Transport of 3Beta-Hydroxyandrost-5-En-17-One (MAR11849)
   ATP [cytosol] + dehydroepiandrosterone [cytosol] + H2O [cytosol] → ADP [cytosol] + H+ [cytosol] + Pi [cytosol] + dehydroepiandrosterone [extracellular]
   Evidence: PMID 15448171

3368. Transport of 16Alpha-Hydroxydehydroepiandrosterone, Endoplasmatic Reticulum (MAR11851)
   16alpha-hydroxydehydroepiandrosterone [endoplasmic reticulum] + ATP [cytosol] + H2O [cytosol] → ADP [cytosol] + H+ [cytosol] + Pi [cytosol] + 16alpha-hydroxydehydroepiandrosterone [cytosol]
   Evidence: PMID 15290871 Closed in the default model.

3369. Transport of 16Alpha-Hydroxydehydroepiandrosterone, Extracellular (MAR11758)
   ATP [cytosol] + H2O [cytosol] + 16alpha-hydroxydehydroepiandrosterone [cytosol] → ADP [cytosol] + H+ [cytosol] + Pi [cytosol] + 16alpha-hydroxydehydroepiandrosterone [extracellular]
   Genes: ABCB1
   Evidence: PMID 15290871 Closed in the default model.

3370. Transport of 5Alpha-Androstane-3, 17-Dione, Endoplasmatic Reticulum (MAR11854)
   5alpha-androstane-3,17-dione [endoplasmic reticulum] + ATP [cytosol] + H2O [cytosol] → 5alpha-androstane-3,17-dione [cytosol] + ADP [cytosol] + H+ [cytosol] + Pi [cytosol]
   Evidence: PMID 15290871 Closed in the default model.

3371. Transport of 5Alpha-Androstane-3, 17-Dione, Extracellular (MAR11760)
   5alpha-androstane-3,17-dione [cytosol] + ATP [cytosol] + H2O [cytosol] → ADP [cytosol] + H+ [cytosol] + Pi [cytosol] + 5alpha-androstane-3,17-dione [extracellular]
   Genes: ABCB1
   Evidence: PMID 15290871

3372. Transport of Estrone, Extracellular (MAR11857)
   ATP [cytosol] + estrone [cytosol] + H2O [cytosol] → ADP [cytosol] + H+ [cytosol] + Pi [cytosol] + estrone [extracellular]
   Evidence: PMID 15290871, 11105986

3373. Transport of 2-Hydroxyestrone, Extracellular (MAR11859)
   2-hydroxyestrone [cytosol] + ATP [cytosol] + H2O [cytosol] → ADP [cytosol] + H+ [cytosol] + Pi [cytosol] + 2-hydroxyestrone [extracellular]
   Evidence: PMID 15290871, 11105986

3374. Transport of Cholesterol-Ester-Palm, Endoplasmatic Reticulum, within Lipoproteins (MAR11872)
   cholesterol-ester-palm [endoplasmic reticulum] → cholesterol-ester-palm [cytosol]
   Evidence: PMID 10998465 Closed in the default model.

3375. Transport of Cholesterol-Ester-Palm, Extracellular Space, within Lipoproteins (MAR11873)
   cholesterol-ester-palm [cytosol] → cholesterol-ester-palm [extracellular]
   Evidence: PMID 10998465 Closed in the default model.

3376. Transport of (24S)-24-Hydroxycholesterol, Endoplasmatic Reticulum, within Lipoproteins (MAR11877)
   24-hydroxycholesterol [endoplasmic reticulum] → 24-hydroxycholesterol [cytosol]
   Evidence: PMID 10998465 Closed in the default model.

3377. Transport of (24S)-24-Hydroxycholesterol, Extracellular Space, within Lipoproteins (MAR11878)
   24-hydroxycholesterol [cytosol] → 24-hydroxycholesterol [extracellular]
   Evidence: PMID 10998465

3378. Transport of 25-Hydroxycholesterol, Endoplasmatic Reticulum, within Lipoproteins (MAR11882)
   25-hydroxycholesterol [endoplasmic reticulum] → 25-hydroxycholesterol [cytosol]
   Evidence: PMID 10998465

3379. Transport of 25-Hydroxycholesterol, Extracellular Space, within Lipoproteins (MAR11883)
   25-hydroxycholesterol [cytosol] → 25-hydroxycholesterol [extracellular]
   Evidence: PMID 10998465

3380. Transport of Desmosterol, Endoplasmatic Reticulum, within Lipoproteins (MAR11885)
   desmosterol [endoplasmic reticulum] → desmosterol [cytosol]
   Evidence: PMID 10998465 Closed in the default model.

3381. Transport of Desmosterol, Extracellular Space, within Lipoproteins (MAR11886)
   desmosterol [cytosol] → desmosterol [extracellular]
   Evidence: PMID 10998465

3382. Transport of 3-Iodo-L-Tyrosine (MAR11890)
   3-iodo-L-tyrosine [cytosol] + Na+ [extracellular] ⇌ Na+ [cytosol] + 3-iodo-L-tyrosine [extracellular]

3383. Transport of 3, 5-Diiodo-L-Tyrosine (MAR11892)
   3,5-diiodo-L-tyrosine [cytosol] + Na+ [extracellular] ⇌ Na+ [cytosol] + 3,5-diiodo-L-tyrosine [extracellular]

3384. Transport of 13-Cis-Retinoate (MAR11894)
   13-cis-retinoate [cytosol] ⇌ 13-cis-retinoate [extracellular]

3385. Transport of 9-Cis-Retinoate (MAR11896)
   9-cis-retinoate [cytosol] ⇌ 9-cis-retinoate [extracellular]

3386. 2, 5-Dihydroxybenzoate Diffusion, Cytosol (MAR11900)
   2,5-dihydroxybenzoate [cytosol] ⇌ 2,5-dihydroxybenzoate [extracellular]

3387. Formyl-N-Acetyl-5-Methoxykynurenamine Diffusion, Cytosol (MAR11903)
   formyl-N-acetyl-5-methoxykynurenamine [cytosol] ⇌ formyl-N-acetyl-5-methoxykynurenamine [extracellular]

3388. Peroxynitrite Diffusion, Cytosol (MAR11905)
   peroxynitrite [cytosol] ⇌ peroxynitrite [extracellular]
   Evidence: PMID 19267456

3389. Transport of HomocysteineThiolactone (MAR11913)
   homocysteine-thiolactone [cytosol] ⇌ homocysteine-thiolactone [extracellular]
   Evidence: PMID 22406444

3390. Transport (ATP-Dependent) into Extracellular Space (MAR11915)
   ATP [cytosol] + gamma-glutamyl-cysteine [cytosol] + H2O [cytosol] → ADP [cytosol] + H+ [cytosol] + Pi [cytosol] + gamma-glutamyl-cysteine [extracellular]
   Evidence: PMID 12897433

3391. Melatonin Diffusion, Cytosol (MAR11919)
   melatonin [cytosol] → melatonin [extracellular]
   Evidence: PMID 15649735

3392. 6-Hydroxymelatonin Diffusion, Cytosol (MAR11921)
   6-hydroxymelatonin [cytosol] → 6-hydroxymelatonin [extracellular]

3393. Assumed Passive Diffusion into Extracellular Space (MAR11924)
   picolinic acid [cytosol] ⇌ picolinic acid [extracellular]

3394. Assumed Passive Diffusion into Extracellular Space (MAR11928)
   uroporphyrin I [cytosol] ⇌ uroporphyrin I [extracellular]

3395. Assumed Passive Diffusion into Extracellular Space (MAR11931)
   porphobilinogen [cytosol] ⇌ porphobilinogen [extracellular]

3396. Assumed Passive Diffusion into Extracellular Space (MAR11935)
   propane-1,2-diol [cytosol] ⇌ propane-1,2-diol [extracellular]

3397. Assumed Passive Diffusion into Extracellular Space (MAR11937)
   S-adenosylmethioninamine [cytosol] → S-adenosylmethioninamine [extracellular]
   Evidence: PMID 12031851 Closed in the default model.